1196184.3 (emmamglass/PATHGENN): Purine metabolism
Organism: Listeria monocytogenes serotype 1/2a str. 08-6997
74 reactions and 90 genes.
The model file names no subsystems; reactions are grouped by the subsystem or pathway that their identifiers have in BiGG, VMH, KEGG or MetaCyc, so a group may be only a fragment of its pathway.
Gene identifiers with a prefix, such as bih:BIP78_1623, appear to be sequence matches in KEGG and can belong to other species.

1. 5'-Nucleotidase (rxn31973_c), EC 3.1.3.5
   H2O + AMP => Adenosine + Phosphate  (cytosol)
   Genes: bih:BIP78_1623 or pdh:B9T62_01610 or lmr:LMR479A_0138 or pbut:DTO10_09525

2. Purine Nucleoside Phosphorylase (rxn30188_c), EC 2.4.2.1
   Phosphate + Adenosine <=> Adenine + Ribose 1-phosphate  (cytosol)
   Genes: lmn:LM5578_2154 or lmo:lmo1856

3. Deoxyadenosine:orthophosphate ribosyltransferase (rxn01859_c), EC 2.4.2.1
   Adenine + deoxyribose-1-phosphate => Phosphate + Deoxyadenosine  (cytosol)
   Genes: lmn:LM5578_2154 or lmo:lmo1856

4. ATP:deoxyadenosine 5'-phosphotransferase (rxn01508_c), EC 2.7.1.76
   ATP + Deoxyadenosine <=> ADP + H+ + dAMP  (cytosol)
   Genes: ldl:LBU_1779

5. 2'-Deoxyadenosine 5'-monophosphate phosphohydrolase (rxn33474_c), EC 3.1.3.5
   dAMP + H2O => Deoxyadenosine + Phosphate  (cytosol)
   Genes: bih:BIP78_1623 or prq:CYG50_02685 or pdh:B9T62_01610 or lmr:LMR479A_0138 or pbut:DTO10_09525

6. Atp:Damp Phosphotransferase (rxn32473_c), EC 2.7.4.11, 2.7.4.3
   ATP + H+ + dAMP <=> dADP + ADP  (cytosol)
   Genes: lmo:lmo2611

7. 2'-Deoxyadenosine 5'-diphosphate:oxidized-thioredoxin (rxn30428_c), EC 1.17.4.1
   ADP + trdrd <=> H2O + dADP + trdox  (cytosol)
   Genes: lmo:lmo2154 or lmo:lmo2155 or naa:Nps_03390

8. dATP:pyruvate 2-O-phosphotransferase (rxn35439_c), EC 2.7.1.40
   Phosphoenolpyruvate + H+ + dADP <=> dATP + Pyruvate  (cytosol)
   Genes: lmo:lmo1570

9. GTP:pyruvate 2-O-phosphotransferase (rxn35442_c), EC 2.7.1.40
   GDP + Phosphoenolpyruvate + H+ <=> Pyruvate + GTP  (cytosol)
   Genes: lmo:lmo1570

10. dATP:pyruvate O2-phosphotransferase (rxn35430_c), EC 2.7.1.40
   Phosphoenolpyruvate + H+ + dGDP <=> Pyruvate + dGTP  (cytosol)
   Genes: lmo:lmo1570

11. 2'-Deoxyguanosine 5'-triphosphate diphosphohydrolase (rxn32974_c), EC 3.6.1.-, 3.6.1.19
   dGTP + H2O => PPi + 2 H+ + dGMP  (cytosol)
   Genes: lmn:LM5578_1312 or ntr:B0W44_04475 or gct:GC56T3_0826

12. 2'-Deoxyguanosine 5'-monophosphate phosphohydrolase (rxn32378_c), EC 3.1.3.5
   dGMP + H2O => Deoxyguanosine + Phosphate  (cytosol)
   Genes: bih:BIP78_1623 or prq:CYG50_02685 or pdh:B9T62_01610 or lmr:LMR479A_0138 or pbut:DTO10_09525

13. dGTP triphosphohydrolase (rxn01352_c), EC 3.1.5.1
   H2O + dGTP <=> Deoxyguanosine + H+ + Triphosphate  (cytosol)
   Genes: lmo:lmo2657

14. Dgmp Phosphotransferase (rxn32939_c), EC 2.7.4.12, 2.7.4.8
   ATP + H+ + dGMP <=> ADP + dGDP  (cytosol)
   Genes: lmn:LM5578_2029

15. 2'-Deoxyguanosine 5'-diphosphate:oxidized-thioredoxin (rxn30429_c), EC 1.17.4.1
   GDP + trdrd <=> dGDP + H2O + trdox  (cytosol)
   Genes: lmo:lmo2154 or lmo:lmo2155 or naa:Nps_03390

16. Dgdp Phosphotransferase (rxn33383_c), EC 2.7.4.6
   ATP + dGDP <=> ADP + dGTP  (cytosol)
   Genes: lmo:lmo1929

17. Dadp Phosphotransferase (rxn31847_c), EC 2.7.4.6
   ATP + dADP <=> ADP + dATP  (cytosol)
   Genes: lmo:lmo1929

18. ADENPRIBOSYLTRAN-RXN (rxn38024_c), EC 2.4.2.7, 2.4.2.8
   PRPP + Adenine => PPi + AMP + H+  (cytosol)
   Genes: lmo:lmo1524 or syf:Synpcc7942_2454

19. Adenine aminohydrolase (rxn00926_c), EC 3.5.4.2
   H2O + H+ + Adenine <=> NH3 + HYXN  (cytosol)
   Genes: lmn:LM5578_1942

20. Inosine:Phosphate Alpha-D-Ribosyltransferase (rxn01358_c), EC 2.4.2.1, 2.4.2.15
   HYXN + Ribose 1-phosphate => Phosphate + Inosine  (cytosol)
   Genes: lmn:LM5578_2154 or lmo:lmo1856

21. 5'-AMP nucleotidase (rxn30907_c), EC 3.1.3.5, 3.1.3.99
   IMP + H2O <=> Inosine + Phosphate  (cytosol)
   Genes: bih:BIP78_1623 or pdh:B9T62_01610 or lmr:LMR479A_0138 or pbut:DTO10_09525

22. Deoxyinosine:orthophosphate ribosyltransferase (rxn01985_c), EC 2.4.2.1, 2.4.2.4
   HYXN + deoxyribose-1-phosphate => Deoxyinosine + Phosphate  (cytosol)
   Genes: lmn:LM5578_2154 or lmo:lmo1856

23. Hypoxanthine Phosphoribosyltransferase (rxn32969_c), EC 2.4.2.8
   PRPP + HYXN => PPi + H+ + IMP  (cytosol)
   Genes: lmo:lmo0219

24. IMP dehydrogenase (rxn27944_c), EC 1.1.1.205
   H2O + NAD + IMP <=> NADH + H+ + XMP  (cytosol)
   Genes: lmo:lmo0132 or halp:DOS48_04445 or lmo:lmo2758 or mif:Metin_1180

25. Xanthosine 5'-Phosphate Phosphohydrolase (rxn33762_c), EC 3.1.3.5
   XMP + H2O => Xanthosine + Phosphate  (cytosol)
   Genes: bih:BIP78_1623 or pdh:B9T62_01610 or lmr:LMR479A_0138 or pbut:DTO10_09525

26. Gmp Synthetase (rxn27919_c), EC 6.3.4.1, 6.3.5.2
   ATP + NH3 + XMP => PPi + AMP + 3 H+ + GMP  (cytosol)
   Genes: lmn:LM5578_1179 or lpp:lpp2859

27. 5'-AMP nucleotidase (rxn30908_c), EC 3.1.3.5
   GMP + H2O <=> Guanosine + Phosphate  (cytosol)
   Genes: bih:BIP78_1623 or pdh:B9T62_01610 or lmr:LMR479A_0138 or pbut:DTO10_09525

28. Guanylate Kinase (rxn32176_c), EC 2.7.4.8
   ATP + H+ + GMP <=> ADP + GDP  (cytosol)
   Genes: lmn:LM5578_2029

29. GMP synthase (rxn38134_c), EC 6.3.5.2
   H2O + ATP + L-Glutamine + XMP => PPi + AMP + L-Glutamate + 3 H+ + GMP  (cytosol)
   Genes: lmn:LM5578_1179 or lpp:lpp2859

30. ADENYLOSUCCINATE-SYNTHASE-RXN (rxn27686_c), EC 6.3.4.4
   GTP + L-Aspartate + IMP => Phosphate + GDP + 2 H+ + Adenylosuccinate  (cytosol)
   Genes: lmo:lmo0055

31. 6-N-(1,2-dicarboxyethyl)AMP AMP-lyase (rxn27708_c), EC 4.3.2.2
   Adenylosuccinate <=> AMP + Fumarate  (cytosol)
   Genes: lmn:LM5578_1973

32. 6-N-(1,2-Dicarboxyethyl)Amp Amp-Lyase (rxn35698_c), EC 4.3.2.2
   SAICAR <=> Fumarate + AICAR  (cytosol)
   Genes: lmn:LM5578_1973

33. 10-Formyltetrahydrofolate:5'-phosphoribosyl-5-amino-4- (rxn27692_c), EC 2.1.2.3
   10-Formyltetrahydrofolate + AICAR <=> FAICAR + Tetrahydrofolate  (cytosol)
   Genes: lmo:lmo1765

34. Phosphoribosylglycinamide Formyltransferase (rxn32750_c), EC 2.1.2.2
   10-Formyltetrahydrofolate + GAR <=> H+ + Tetrahydrofolate + N-Formyl-GAR  (cytosol)
   Genes: lmo:lmo1766

35. Phosphoribosylformylglycinamidine Synthase (rxn32174_c), EC 6.3.5.3
   H2O + ATP + L-Glutamine + N-Formyl-GAR => ADP + Phosphate + L-Glutamate + H+ + 5'-Phosphoribosylformylglycinamidine  (cytosol)
   Genes: tnr:Thena_1233 or taci:TDSAC_1210 or hco:LOKO_01542

36. Phosphoribosylformylglycinamidine Cyclo-Ligase (rxn32851_c), EC 6.3.3.1
   5'-Phosphoribosylformylglycinamidine + ATP <=> AIR + ADP + Phosphate + H+  (cytosol)
   Genes: lmn:LM5578_1967 or clt:CM240_2724 or bpro:PMF13cell1_05378 or ruk:A4V00_16220

37. 5-Amino-1-(5-Phospho-D-Ribosyl)Imidazole:Carbon-Dioxide Ligase (Adp-Forming) (rxn05114_c), EC 6.3.4.18
   ATP + H2CO3 + AIR => 5-phosphoribosyl-5-carboxyaminoimidazole + ADP + Phosphate + 2 H+  (cytosol)
   Genes: lmo:lmo1774

38. IMP 1,2-hydrolase (decyclizing) (rxn30710_c), EC 2.1.2.3, 3.5.4.10
   FAICAR => H2O + IMP  (cytosol)
   Genes: lmo:lmo1765

39. Xanthosine:Orthophosphate Ribosyltransferase (rxn33382_c), EC 2.4.2.-, 2.4.2.1
   XAN + Ribose 1-phosphate => Phosphate + Xanthosine  (cytosol)
   Genes: lmn:LM5578_2154 or lmo:lmo1856

40. Purine Nucleoside Phosphorylase (rxn30189_c), EC 2.4.2.1, 2.4.2.15
   Guanine + Ribose 1-phosphate => Phosphate + Guanosine  (cytosol)
   Genes: lmn:LM5578_2154 or lmo:lmo1856

41. Deoxyguanosine:orthophosphate ribosyltransferase (rxn01446_c), EC 2.4.2.1, 2.4.2.4
   Guanine + deoxyribose-1-phosphate => Phosphate + Deoxyguanosine  (cytosol)
   Genes: lmn:LM5578_2154 or lmo:lmo1856

42. Diphosphate 5-Phospho-Alpha-D-Ribosyltransferase (rxn32386_c), EC 2.4.2.22, 2.4.2.7, 2.4.2.8
   PRPP + Guanine => PPi + H+ + GMP  (cytosol)
   Genes: lmo:lmo1524 or lmn:LM5578_2086 or lmo:lmo0219 or syf:Synpcc7942_2454 or esg:EsVE80_15250

43. 1-(5'-Phosphoribosyl)-5-Amino-4-Imidazolecarboxamide:Pyrophosphate Phosphoribosyltransferase (rxn03039_c), EC 2.4.2.7
   5-Amino-4-imidazolecarboxyamide + PRPP => AICAR + PPi + H+  (cytosol)
   Genes: lmo:lmo1524 or syf:Synpcc7942_2454

44. Gtp Diphosphokinase (rxn33193_c), EC 2.7.6.5
   GTP + ATP <=> Guanosine 5'-triphosphate,3'-diphosphate + AMP + 2 H+  (cytosol)
   Genes: lmo:lmo1523 or lmn:LM5578_0881 or lmo:lmo0967

45. Guanosine-5'-Triphosphate,3'-Diphosphate Pyrophosphatase (rxn33412_c), EC 3.6.1.11, 3.6.1.40
   H2O + Guanosine 5'-triphosphate,3'-diphosphate => Phosphate + H+ + Guanosine 3',5'-bis(diphosphate)  (cytosol)
   Genes: tav:G4V39_10830

46. Guanosine-3',5'-bis(diphosphate) 3'-pyrophosphohydrolase (rxn33062_c), EC 3.1.7.2
   Guanosine 3',5'-bis(diphosphate) + H2O => GDP + PPi  (cytosol)
   Genes: lmo:lmo1523 or bmd:BMD_2402

47. Adenylokinase (rxn27685_c), EC 2.7.4.3
   ATP + AMP + H+ <=> 2 ADP  (cytosol)
   Genes: lmo:lmo2611

48. Adenylate Cyclase, Nucleus (rxn35429_c), EC 4.6.1.1
   ATP => cAMP + PPi + H+  (cytosol)
   Genes: bof:FQV39_14950 or teh:GKE56_07695 or aba:Acid345_2395 or mlg:CWB41_11695 or apm:HIMB5_00008340 or mmic:RN08_1798 or puv:PUV_17270 or ter:Tery_3412 or lfs:HFV01_24045 or cap:CLDAP_05270 or arp:NIES39_E02730

49. Adenosine 3',5'-Phosphate 5'-Nucleotidohydrolase, Nucleus (rxn35432_c), EC 3.1.4.17, 3.1.4.53
   H2O + cAMP => AMP + H+  (cytosol)
   Genes: nic:DSQ20_08145 or ccoh:SAMEA4530647_0482 or fsy:FsymDg_3445 or mmil:sm9_0626 or halg:HUG10_17610

50. Guanylate Cyclase, Nucleus (rxn35443_c), EC 4.6.1.1, 4.6.1.2
   GTP => cGMP + PPi + H+  (cytosol)
   Genes: bof:FQV39_14950 or teh:GKE56_07695 or aba:Acid345_2395 or mlg:CWB41_11695 or apm:HIMB5_00008340 or mmic:RN08_1798 or puv:PUV_17270 or ter:Tery_3412 or lfs:HFV01_24045 or cap:CLDAP_05270 or arp:NIES39_E02730

51. 3.6.4.9-RXN (rxn38233_c), EC 3.6.1.15, 3.6.1.3, 3.6.1.5
   H2O + ATP => ADP + Phosphate + H+  (cytosol)
   Genes: gps:C427_1952 or crn:CAR_c19150 or aaxa:NCTC10138_00241 or mmet:MCMEM_1083 or aft:BBF96_01750 or lmn:LM5578_2055 or saf:SULAZ_1426 or cmq:B840_02390

52. Allantoate deiminase (rxn33359_c), EC 3.5.3.9
   Allantoate + H2O + 2 H+ <=> Ureidoglycine + CO2 + NH3  (cytosol)
   Genes: lmo:lmo0537

53. XTP pyrophosphohydrolase (rxn01962_c), EC 3.6.1.-, 3.6.1.19, 3.6.1.66
   XTP + H2O => PPi + 2 H+ + XMP  (cytosol)
   Genes: lmn:LM5578_1312 or ntr:B0W44_04475 or gct:GC56T3_0826

54. GTP diphosphohydrolase (diphosphate-forming) (rxn33568_c), EC 3.6.1.19, 3.6.1.8
   H2O + GTP => PPi + 2 H+ + GMP  (cytosol)
   Genes: lmn:LM5578_1312 or ntr:B0W44_04475 or gct:GC56T3_0826

55. Urate,Nadh:Oxygen Oxidoreductase (5-Hydroxyisourate Forming) (rxn16356_c), EC 1.14.13.113
   Urate + NADH + O2 + H+ => 5-Hydroxyisourate + H2O + NAD  (cytosol)
   Genes: kgy:EHF36_08190

56. Sulfate Adenylyltransferase (rxn33490_c), EC 2.7.7.4
   APS + PPi => Sulfate + ATP  (cytosol)
   Genes: pmob:HG718_01310 or rpe:RPE_1761 or nio:NITINOP_1277 or dvn:HQ394_03370 or fer:FNB15_04195 or bsk:BCA52141_I1379

57. Adenylylsulfate Kinase (rxn27688_c), EC 2.7.1.25
   ATP + APS <=> 3-phosphoadenylylsulfate + ADP + H+  (cytosol)
   Genes: pmob:HG718_01310 or rpe:RPE_1761 or nio:NITINOP_1277 or dvn:HQ394_03370 or fer:FNB15_04195 or bsk:BCA52141_I1379

58. Adp-Ribose Pyrophosphatase (rxn28560_c), EC 3.6.1.-, 3.6.1.13, 3.6.1.21
   ADPribose + H2O => AMP + 2 H+ + ribose-5-phosphate  (cytosol)
   Genes: lmo:lmo1965 or masy:DPH57_01655

59. Xmp:Pyrophosphate Phosphoribosyltransferase (rxn33365_c), EC 2.4.2.22, 2.4.2.8
   PRPP + XAN => PPi + H+ + XMP  (cytosol)
   Genes: lmn:LM5578_2086 or lmo:lmo0219 or esg:EsVE80_15250

60. Phosphoribosylaminoimidazole-Succinocarboxamide Synthetase (rxn37546_c), EC 6.3.2.6
   5'-Phosphoribosyl-4-carboxy-5-aminoimidazole + ATP + L-Aspartate => ADP + Phosphate + 2 H+ + SAICAR  (cytosol)
   Genes: lmn:LM5578_1972

61. ATP:IDP phosphotransferase (rxn33573_c), EC 2.7.4.6
   ATP + IDP <=> ADP + ITP  (cytosol)
   Genes: lmo:lmo1929

62. Inosine 5'-triphosphate pyrophosphohydrolase (rxn32148_c), EC 3.6.1.-, 3.6.1.19, 3.6.1.8
   H2O + ITP => PPi + 2 H+ + IMP  (cytosol)
   Genes: lmn:LM5578_1312 or ntr:B0W44_04475 or gct:GC56T3_0826

63. ATP:ADP phosphatransferase (rxn14393_c)
   =>
   Genes: lmo:lmo1929 Closed in the default model.

64. Gdp Phosphotransferase (rxn33024_c), EC 2.7.4.6
   ATP + GDP <=> ADP + GTP  (cytosol)
   Genes: lmo:lmo1929

65. Atp:Didp Phosphotransferase (rxn02517_c), EC 2.7.4.6
   dIDP + ATP <=> dITP + ADP  (cytosol)
   Genes: lmo:lmo1929

66. 2'-Deoxyinosine-5'-triphosphate pyrophosphohydrolase (rxn02518_c), EC 3.6.1.-, 3.6.1.19
   dITP + H2O => dIMP + PPi + 2 H+  (cytosol)
   Genes: lmn:LM5578_1312 or ntr:B0W44_04475 or gct:GC56T3_0826

67. Bis(5'-Adenosyl)-Triphosphatase (rxn35437_c), EC 3.6.1.29
   ApppA + H2O => ADP + AMP + H+  (cytosol)
   Genes: kdi:Krodi_0287

68. 5-carboxyamino-1-(5-phospho-D-ribosyl)imidazole carboxymutase (rxn05115_c), EC 5.4.99.18
   5'-Phosphoribosyl-4-carboxy-5-aminoimidazole => H+ + 5-phosphoribosyl-5-carboxyaminoimidazole  (cytosol)
   Genes: lmo:lmo1775

69. APS:ATP adenylyltransferase (rxn35431_c), EC 2.7.7.53
   ATP + APS => Sulfate + H+ + AppppA  (cytosol)
   Genes: mmal:CKJ54_13250

70. Bis(5'-Nucleosyl)-Tetraphosphatase (Symmetrical) (rxn35438_c), EC 3.6.1.41
   AppppA + H2O <=> 2 ADP  (cytosol)
   Genes: asw:CVS48_18750

71. ADP:ATP adenylyltransferase (rxn35428_c), EC 2.7.7.53
   ATP + ADP => Phosphate + H+ + AppppA  (cytosol)
   Genes: mmal:CKJ54_13250

72. Glutamine Ribosylpyrophosphate 5-Phosphate Amidotransferase (rxn28100_c), EC 2.4.2.14
   H2O + L-Glutamine + PRPP => PPi + L-Glutamate + H+ + 5-Phosphoribosylamine  (cytosol)
   Genes: lmn:LM5578_1968

73. Phosphoribosylglycinamide Synthetase (rxn27916_c), EC 6.3.4.13
   5-Phosphoribosylamine + ATP + Glycine => ADP + Phosphate + H+ + GAR  (cytosol)
   Genes: lmn:LM5578_1964

74. ATP:carbamate phosphotransferase (rxn37674_c), EC 2.7.2.2
   ADP + 2 H+ + Carbamoylphosphate => ATP + CO2 + NH3  (cytosol)
   Genes: lmo:lmo0039

Genes: bih:BIP78_1623, pdh:B9T62_01610, lmr:LMR479A_0138, pbut:DTO10_09525, prq:CYG50_02685, lmn:LM5578_2154, lmo:lmo1856, lmo:lmo1524, syf:Synpcc7942_2454, lmn:LM5578_2086, lmo:lmo0219, esg:EsVE80_15250, lmo:lmo1523, bmd:BMD_2402, lmn:LM5578_0881, lmo:lmo0967, lmo:lmo2611, lmn:LM5578_1967, clt:CM240_2724, bpro:PMF13cell1_05378, ruk:A4V00_16220, lmo:lmo1766, bof:FQV39_14950, teh:GKE56_07695, aba:Acid345_2395, mlg:CWB41_11695, apm:HIMB5_00008340, mmic:RN08_1798, puv:PUV_17270, ter:Tery_3412, lfs:HFV01_24045, cap:CLDAP_05270, arp:NIES39_E02730, gps:C427_1952, crn:CAR_c19150, aaxa:NCTC10138_00241, mmet:MCMEM_1083, aft:BBF96_01750, lmn:LM5578_2055, saf:SULAZ_1426, cmq:B840_02390, lmo:lmo0537, lmn:LM5578_1942, lmo:lmo0132, halp:DOS48_04445, lmo:lmo2758, mif:Metin_1180, lmn:LM5578_1312, ntr:B0W44_04475, gct:GC56T3_0826, lmo:lmo2154, lmo:lmo2155, naa:Nps_03390, kgy:EHF36_08190, lmn:LM5578_1973, pmob:HG718_01310, rpe:RPE_1761, nio:NITINOP_1277, dvn:HQ394_03370, fer:FNB15_04195, bsk:BCA52141_I1379, nic:DSQ20_08145, ccoh:SAMEA4530647_0482, fsy:FsymDg_3445, mmil:sm9_0626, halg:HUG10_17610, lmo:lmo1965, masy:DPH57_01655, lmn:LM5578_1179, lpp:lpp2859, lmn:LM5578_1972, lmn:LM5578_1964, asw:CVS48_18750, tav:G4V39_10830, tnr:Thena_1233, taci:TDSAC_1210, hco:LOKO_01542, lmo:lmo1765, lmo:lmo1570, ldl:LBU_1779, lmo:lmo1929, lmo:lmo1774, lmn:LM5578_2029, kdi:Krodi_0287, lmo:lmo1775, mmal:CKJ54_13250, lmo:lmo0055, lmo:lmo2657, lmn:LM5578_1968, lmo:lmo0039